# Inositol phosphate metabolism - Clostridium botulinum A Hall
KEGG pathway cbh00562
Organism: Clostridium botulinum A Hall (Prokaryotes > Bacteria > Clostridia > Clostridium)
Projected from a reference pathway through KEGG orthologs, so not all of it need apply to this organism.
Only part of this genome's gene assignments is listed here.
Class: Metabolism > Carbohydrate metabolism

[Reactions]
- 1-Phosphatidyl-D-myo-inositol => Inositol 1-phosphate. 1-Phosphatidyl-D-myo-inositol + H2O <=> Inositol 1-phosphate + 1,2-Diacyl-sn-glycerol (R03332, EC 3.1.4.3). Catalysed by phospholipase C: CLC_2507.
- Glycerone phosphate => D-Glyceraldehyde 3-phosphate. D-Glyceraldehyde 3-phosphate <=> Glycerone phosphate (R01015, EC 5.3.1.1). Catalysed by triosephosphate isomerase (TIM): tpiA (CLC_0284).
